di-trans,poly-cis-undecaprenyl phosphate biosynthesis in an organism or community that the file does not name
Subsystem of MGYG000311580.gff (ParkinsonLab/ChickenGIT_modeling), a genome-scale metabolic model of an organism or community that the file does not name. It holds 8 reactions and 1 gene.

reaction | equation | compartment | EC | gene rule | PMID
rxn04308_c0: (2E,6E)-farnesyl-diphosphate:isopentenyl-diphosphate cistransferase (adding 8 isopentenyl units) | 7 Isopentenyldiphosphate + trans,trans,cis-Geranylgeranyl diphosphate => 7 H+ + 7 PPi + Bactoprenyl diphosphate | cytosol | 2.5.1.31 | MGYG000311580_6_68504_69163 | -
rxn33834_c0: trans,trans,cis-geranylgeranyl-diphosphate:isopentenyl-diphosphate | H+ + Isopentenyldiphosphate + trans,trans,cis-Geranylgeranyl diphosphate => PPi + ditrans,dicis-Pentaprenyl diphosphate | cytosol | 2.5.1.31 | MGYG000311580_6_68504_69163 | -
rxn33576_c0: ditrans,dicis-pentaprenyl-diphosphate:isopentenyl-diphosphate | Isopentenyldiphosphate + ditrans,dicis-Pentaprenyl diphosphate => H+ + PPi + ditrans,tricis-Hexaprenyl diphosphate | cytosol | 2.5.1.31 | MGYG000311580_6_68504_69163 | -
rxn33320_c0: ditrans,tricis-hexaprenyl-diphosphate:isopentenyl-diphosphate | Isopentenyldiphosphate + ditrans,tricis-Hexaprenyl diphosphate => H+ + PPi + ditrans,tetracis-Heptaprenyl diphosphate | cytosol | 2.5.1.31 | MGYG000311580_6_68504_69163 | -
rxn33047_c0: ditrans,tetracis-heptaprenyl-diphosphate:isopentenyl-diphosphate | Isopentenyldiphosphate + ditrans,tetracis-Heptaprenyl diphosphate => H+ + PPi + ditrans,pentacis-Octaprenyl diphosphate | cytosol | 2.5.1.31 | MGYG000311580_6_68504_69163 | -
rxn32808_c0: ditrans,pentacis-octaprenyl-diphosphate:isopentenyl-diphosphate | Isopentenyldiphosphate + ditrans,pentacis-Octaprenyl diphosphate => H+ + PPi + ditrans,hexacis-Nonaprenyl diphosphate | cytosol | 2.5.1.31 | MGYG000311580_6_68504_69163 | -
rxn32623_c0: ditrans,hexacis-nonaprenyl-diphosphate:isopentenyl-diphosphate | Isopentenyldiphosphate + ditrans,hexacis-Nonaprenyl diphosphate => 3 H+ + PPi + all trans Decaprenyl diphosphate | cytosol | 2.5.1.31 | MGYG000311580_6_68504_69163 | -
rxn33674_c0: Di-trans-poly-cis-decaprenylcistransferase | Isopentenyldiphosphate + all trans Decaprenyl diphosphate => H+ + PPi + Bactoprenyl diphosphate | cytosol | 2.5.1.31 | MGYG000311580_6_68504_69163 | -